One subsystem of AGORA2 Klebsiella pneumoniae UHKPC57, a genome-scale metabolic model of Klebsiella pneumoniae UHKPC57, version 2.01: 213 reactions and 91 genes (part 2 of 2).
Reactions are grouped by the subsystem they have in other AGORA2 strains.

110. anteisoheptadecanoyl-phosphatidylserine decarboxylase, EC 4.1.1.65
   H+ + Phosphatidylserine (14-methyl-hexadecanoyl, anteiso-C17) → CO2 + Phosphatidylethanolamine (14-methyl-hexadecanoyl, anteiso-C17)  (cytoplasm)
   Genes: HK60_RS07935

111. isotetradecanoyl-glycerol-3-phosphate O-acyltransferase, EC 2.3.1.15
   Glycerol 3-phosphate + H+ + fa1coa,Iso-C14:0 CoA Isotetradecanoyl-CoA → 1-isotetradecanoyl-sn-glycerol 3-phosphate (12-methyl-tridecanoyl, iso-C14) + CoA  (cytoplasm)
   Genes: WP_004144530.1 or HK60_RS06860 or (HK60_RS0127555 and HK60_RS12705)

112. isotetradecanoyl-1-acylglycerol-3-phosphate O-acyltransferase, EC 2.3.1.51
   1-isotetradecanoyl-sn-glycerol 3-phosphate (12-methyl-tridecanoyl, iso-C14) + fa1coa,Iso-C14:0 CoA Isotetradecanoyl-CoA → CoA + H+ + 1,2-diisotetradecanoyl-sn-glycerol 3-phosphate (12-methyl-tridecanoyl, iso-C14)  (cytoplasm)
   Genes: WP_002916826.1 or HK60_RS12850

113. isotetradecanoyl-phosphatidate cytidylyltransferase, EC 2.7.7.41
   CTP + H+ + 1,2-diisotetradecanoyl-sn-glycerol 3-phosphate (12-methyl-tridecanoyl, iso-C14) → CDP-1,2-diisotetradecanoylglycerol (12-methyl-tridecanoyl, iso-C14) + Diphosphate  (cytoplasm)
   Genes: WP_002889318.1 or HK60_RS00995

114. isotetradecanoyl-CDPdiacylglycerolsn-glycerol-3-phosphate 3-phosphatidyltransferase, EC 2.7.8.5
   CDP-1,2-diisotetradecanoylglycerol (12-methyl-tridecanoyl, iso-C14) + Glycerol 3-phosphate → CMP + H+ + Phosphatidylglycerophosphate (12-methyltridecanoyl, iso-C14)  (cytoplasm)
   Genes: HK60_RS21930 or WP_004141115.1

115. isotetradecanoyl-Phosphatidylglycerophosphate phosphohydrolase, EC 3.1.3.27
   H2O + Phosphatidylglycerophosphate (12-methyltridecanoyl, iso-C14) → Phosphatidylglycerol (12-methyltridecanoyl, iso-C14) + phosphate  (cytoplasm)
   Genes: HK60_RS16325 or WP_004178738.1 or HK60_RS03705 or WP_002901779.1

116. isotetradecanoyl-CDPdiacylglycerol-serine O-phosphatidyltransferase, EC 2.7.8.8
   CDP-1,2-diisotetradecanoylglycerol (12-methyl-tridecanoyl, iso-C14) + L-serine → CMP + H+ + Phosphatidylserine (12-methyl-tridecanoyl, iso-C14)  (cytoplasm)
   Genes: HK60_RS13780

117. isotetradecanoyl-phosphatidylserine decarboxylase, EC 4.1.1.65
   H+ + Phosphatidylserine (12-methyl-tridecanoyl, iso-C14) → CO2 + Phosphatidylethanolamine (12-methyl-tridecanoyl, iso-C14)  (cytoplasm)
   Genes: HK60_RS07935

118. isopentadecanoyl-glycerol-3-phosphate O-acyltransferase, EC 2.3.1.15
   Glycerol 3-phosphate + H+ + fa3coa,Iso-C15:0 CoA Isopentadecanoyl-CoA → 1-isopentadecanoyl-sn-glycerol 3-phosphate (13-methyl-tetradecanoyl, iso-C15) + CoA  (cytoplasm)
   Genes: WP_004144530.1 or HK60_RS06860 or (HK60_RS0127555 and HK60_RS12705)

119. isopentadecanoyl-1-acylglycerol-3-phosphate O-acyltransferase, EC 2.3.1.51
   1-isopentadecanoyl-sn-glycerol 3-phosphate (13-methyl-tetradecanoyl, iso-C15) + fa3coa,Iso-C15:0 CoA Isopentadecanoyl-CoA → CoA + H+ + 1,2-diisopentadecanoyl-sn-glycerol 3-phosphate (13-methyl-tetradecanoyl, iso-C15)  (cytoplasm)
   Genes: WP_002916826.1 or HK60_RS12850

120. isopentadecanoyl-phosphatidate cytidylyltransferase, EC 2.7.7.41
   CTP + H+ + 1,2-diisopentadecanoyl-sn-glycerol 3-phosphate (13-methyl-tetradecanoyl, iso-C15) → CDP-1,2-diisopentadecanoylglycerol (13-methyl-tetradecanoyl, iso-C15) + Diphosphate  (cytoplasm)
   Genes: WP_002889318.1 or HK60_RS00995

121. isopentadecanoyl-CDPdiacylglycerolsn-glycerol-3-phosphate 3-phosphatidyltransferase, EC 2.7.8.5
   CDP-1,2-diisopentadecanoylglycerol (13-methyl-tetradecanoyl, iso-C15) + Glycerol 3-phosphate → CMP + H+ + Phosphatidylglycerophosphate (13-methyltetradecanoyl, iso-C15)  (cytoplasm)
   Genes: WP_004141115.1 or HK60_RS21930

122. isopentadecanoyl-Phosphatidylglycerophosphate phosphohydrolase, EC 3.1.3.27
   H2O + Phosphatidylglycerophosphate (13-methyltetradecanoyl, iso-C15) → Phosphatidylglycerol (13-methyltetradecanoyl, iso-C15) + phosphate  (cytoplasm)
   Genes: HK60_RS16325 or WP_004178738.1 or WP_002901779.1 or HK60_RS03705

123. isopentadecanoyl-CDPdiacylglycerol-serine O-phosphatidyltransferase, EC 2.7.8.8
   CDP-1,2-diisopentadecanoylglycerol (13-methyl-tetradecanoyl, iso-C15) + L-serine → CMP + H+ + Phosphatidylserine (13-methyl-tetradecanoyl, iso-C15)  (cytoplasm)
   Genes: HK60_RS13780

124. isopentadecanoyl-phosphatidylserine decarboxylase, EC 4.1.1.65
   H+ + Phosphatidylserine (13-methyl-tetradecanoyl, iso-C15) → CO2 + Phosphatidylethanolamine (13-methyl-tetradecanoyl, iso-C15)  (cytoplasm)
   Genes: HK60_RS07935

125. isohexadecanoyl-glycerol-3-phosphate O-acyltransferase, EC 2.3.1.15
   Glycerol 3-phosphate + H+ + fa6coa,Iso-C16:0 CoA Isohexadecanoyl-CoA → 1-isohexadecanoyl-sn-glycerol 3-phosphate (14-methyl-pentadecanoyl, iso-C16) + CoA  (cytoplasm)
   Genes: HK60_RS06860 or WP_004144530.1 or (HK60_RS12705 and HK60_RS0127555)

126. isohexadecanoyl-1-acylglycerol-3-phosphate O-acyltransferase, EC 2.3.1.51
   1-isohexadecanoyl-sn-glycerol 3-phosphate (14-methyl-pentadecanoyl, iso-C16) + fa6coa,Iso-C16:0 CoA Isohexadecanoyl-CoA → CoA + H+ + 1,2-diisohexadecanoyl-sn-glycerol 3-phosphate (14-methyl-pentadecanoyl, iso-C16)  (cytoplasm)
   Genes: HK60_RS12850 or WP_002916826.1

127. isohexadecanoyl-phosphatidate cytidylyltransferase, EC 2.7.7.41
   CTP + H+ + 1,2-diisohexadecanoyl-sn-glycerol 3-phosphate (14-methyl-pentadecanoyl, iso-C16) → CDP-1,2-diisohexadecanoylglycerol (14-methyl-pentadecanoyl, iso-C16) + Diphosphate  (cytoplasm)
   Genes: HK60_RS00995 or WP_002889318.1

128. isohexadecanoyl-CDPdiacylglycerolsn-glycerol-3-phosphate 3-phosphatidyltransferase, EC 2.7.8.5
   CDP-1,2-diisohexadecanoylglycerol (14-methyl-pentadecanoyl, iso-C16) + Glycerol 3-phosphate → CMP + H+ + Phosphatidylglycerophosphate (14-methylpentadecanoyl, iso-C16)  (cytoplasm)
   Genes: WP_004141115.1 or HK60_RS21930

129. isohexadecanoyl-Phosphatidylglycerophosphate phosphohydrolase, EC 3.1.3.27
   H2O + Phosphatidylglycerophosphate (14-methylpentadecanoyl, iso-C16) → Phosphatidylglycerol (14-methylpentadecanoyl, iso-C16) + phosphate  (cytoplasm)
   Genes: HK60_RS16325 or WP_004178738.1 or WP_002901779.1 or HK60_RS03705

130. isohexadecanoyl-CDPdiacylglycerol-serine O-phosphatidyltransferase, EC 2.7.8.8
   CDP-1,2-diisohexadecanoylglycerol (14-methyl-pentadecanoyl, iso-C16) + L-serine → CMP + H+ + Phosphatidylserine (14-methyl-pentadecanoyl, iso-C16)  (cytoplasm)
   Genes: HK60_RS13780

131. isohexadecanoyl-phosphatidylserine decarboxylase, EC 4.1.1.65
   H+ + Phosphatidylserine (14-methyl-pentadecanoyl, iso-C16) → CO2 + Phosphatidylethanolamine (14-methyl-pentadecanoyl, iso-C16)  (cytoplasm)
   Genes: HK60_RS07935

132. isoheptadecanoyl-glycerol-3-phosphate O-acyltransferase, EC 2.3.1.15
   Glycerol 3-phosphate + fa11coa, Iso-C17:0 CoA Isoheptadecanoyl-CoA → 1-isoheptadecanoyl-sn-glycerol 3-phosphate (15-methyl-hexadecanoyl, iso-C17) + CoA  (cytoplasm)
   Genes: WP_004144530.1 or HK60_RS06860 or (HK60_RS12705 and HK60_RS0127555)

133. isoheptadecanoyl-1-acylglycerol-3-phosphate O-acyltransferase, EC 2.3.1.51
   1-isoheptadecanoyl-sn-glycerol 3-phosphate (15-methyl-hexadecanoyl, iso-C17) + fa11coa, Iso-C17:0 CoA Isoheptadecanoyl-CoA → CoA + 1,2-diisoheptadecanoyl-sn-glycerol 3-phosphate (15-methyl-hexadecanoyl, iso-C17)  (cytoplasm)
   Genes: WP_002916826.1 or HK60_RS12850

134. isoheptadecanoyl-phosphatidate cytidylyltransferase, EC 2.7.7.41
   CTP + H+ + 1,2-diisoheptadecanoyl-sn-glycerol 3-phosphate (15-methyl-hexadecanoyl, iso-C17) → CDP-1,2-diisoheptadecanoylglycerol (15-methyl-hexadecanoyl, iso-C17) + Diphosphate  (cytoplasm)
   Genes: WP_002889318.1 or HK60_RS00995

135. isoheptadecanoyl-CDPdiacylglycerolsn-glycerol-3-phosphate 3-phosphatidyltransferase, EC 2.7.8.5
   CDP-1,2-diisoheptadecanoylglycerol (15-methyl-hexadecanoyl, iso-C17) + Glycerol 3-phosphate → CMP + H+ + Phosphatidylglycerophosphate (15-methyl-hexadecanoyl, iso-C17)  (cytoplasm)
   Genes: WP_004141115.1 or HK60_RS21930

136. isoheptadecanoyl-Phosphatidylglycerophosphate phosphohydrolase, EC 3.1.3.27
   H2O + Phosphatidylglycerophosphate (15-methyl-hexadecanoyl, iso-C17) → Phosphatidylglycerol (15-methyl-hexadecanoyl, iso-C17) + phosphate  (cytoplasm)
   Genes: WP_004178738.1 or HK60_RS16325 or HK60_RS03705 or WP_002901779.1

137. isoheptadecanoyl-CDPdiacylglycerol-serine O-phosphatidyltransferase, EC 2.7.8.8
   CDP-1,2-diisoheptadecanoylglycerol (15-methyl-hexadecanoyl, iso-C17) + L-serine → CMP + H+ + Phosphatidylserine (15-methyl-hexadecanoyl, iso-C17)  (cytoplasm)
   Genes: HK60_RS13780

138. isoheptadecanoyl-phosphatidylserine decarboxylase, EC 4.1.1.65
   H+ + Phosphatidylserine (15-methyl-hexadecanoyl, iso-C17) → CO2 + Phosphatidylethanolamine (15-methyl-hexadecanoyl, iso-C17)  (cytoplasm)
   Genes: HK60_RS07935

139. glycerol-3-phosphate dehydrogenase (NADP), EC 1.1.1.94
   Glycerol 3-phosphate + NADP+ → Dihydroxyacetone phosphate + H+ + NADPH  (cytoplasm)
   Genes: HK60_RS24315 or HK60_RS24315

140. glycerol-3-phosphate dehydrogenase (ubiquinone-8), EC 1.1.99.5
   Glycerol 3-phosphate + Ubiquinone-8 → Dihydroxyacetone phosphate + Ubiquinol-8  (cytoplasm)
   Genes: WP_002920554.1

141. glycerol-3-phosphate dehydrogenase (menaquinone-8), EC 1.1.99.5
   Glycerol 3-phosphate + Menaquinone 8 → Dihydroxyacetone phosphate + Menaquinol 8  (cytoplasm)
   Genes: HK60_RS25145 or ((WP_020324247.1 or HK60_RS02530) and HK60_RS02535)

142. glycerol-3-phosphate dehydrogenase (demethylmenaquinone-8), EC 1.1.99.5
   2-Demethylmenaquinone 8 + Glycerol 3-phosphate → 2-Demethylmenaquinol 8 + Dihydroxyacetone phosphate  (cytoplasm)
   Genes: HK60_RS25145 or (HK60_RS02535 and (WP_020324247.1 or HK60_RS02530))

143. glycerol 3 phosphate dehydrogenase FAD irreversible
   FAD + Glycerol 3-phosphate → Dihydroxyacetone phosphate + FADH2  (cytoplasm)
   Genes: WP_020324247.1 or HK60_RS02530 or HK60_RS25145 or HK60_RS02535 or WP_002920554.1

144. Glycerophosphodiester glycerophosphohydrolase
   Glycerophosphodiester + H2O ⇌ Glycerol 3-phosphate + H+ + alcohol  (cytoplasm)
   Genes: WP_020324250.1

145. Phosphatidylserine syntase (n-C14:0), EC 2.7.8.8
   CDP-1,2-ditetradecanoylglycerol + L-serine → CMP + H+ + phosphatidylserine (ditetradecanoyl, n-C14:0)  (cytoplasm)
   Genes: HK60_RS13780

146. Phosphatidylserine decarboxylase (n-C14:0), EC 4.1.1.65
   H+ + phosphatidylserine (ditetradecanoyl, n-C14:0) → CO2 + phosphatidylethanolamine (ditetradecanoyl, n-C14:0)  (cytoplasm)
   Genes: HK60_RS07935

147. N-Acyl-L-amino-acid amidohydrolase
   N-Acyl-L-amino acid + H2O ⇌ R total + H+ + L-2-Amino acid  (cytoplasm)
   Genes: WP_002913766.1

148. 6-carboxyhexanoate-CoA ligase, EC 6.2.1.14
   ATP + CoA + Pimelate → AMP + Pimeloyl-CoA + Diphosphate  (cytoplasm)

149. Choline Phosphate Cytididyltransferase, EC 2.7.7.15
   choline phosphate(1-) + CTP + H+ → CDPcholine + Diphosphate  (cytoplasm)
   Genes: WP_071526609.1

150. 1-Alkyl-2-acylglycerol: choline phosphotransferase
   1-alkyl 2-acylglycerol + CDPcholine ⇌ 1-alkyl 2-acylglycerol 3-phosphocholine + CMP + H2O + H+  (cytoplasm)
   Genes: WP_004181536.1

151. CDP-choline:1-alkyl-2-acetylglycerol cholinephosphotransferase
   1-Alkyl-2-acetyl-sn-glycerol + CDPcholine ⇌ 2-Acetyl-1-alkyl-sn-glycero-3-phosphocholine + CMP + H+  (cytoplasm)
   Genes: WP_004181536.1

152. Choline-Phosphate Cytidylyltransferase, EC 2.7.7.15
   CTP + H+ + N-Trimethyl-2-aminoethylphosphonate → CMP-N-trimethyl-2-aminoethylphosphonate + Diphosphate  (cytoplasm)
   Genes: WP_071526609.1

153. diacylglycerol kinase (n-C12:0), EC 2.7.1.107
   1,2-Diacyl-sn-glycerol (didodecanoyl, n-C12:0) + ATP → ADP + H+ + 1,2-didodecanoyl-sn-glycerol 3-phosphate  (cytoplasm)
   Genes: WP_002884819.1 or HK60_RS06865

154. diacylglycerol kinase (n-C14:0), EC 2.7.1.107
   1,2-Diacyl-sn-glycerol (ditetradecanoyl, n-C14:0) + ATP → ADP + H+ + 1,2-ditetradecanoyl-sn-glycerol 3-phosphate  (cytoplasm)
   Genes: HK60_RS06865 or WP_002884819.1

155. diacylglycerol kinase (n-C14:1), EC 2.7.1.107
   1,2-Diacyl-sn-glycerol (ditetradec-7-enoyl, n-C14:1) + ATP → ADP + H+ + 1,2-ditetradec-7-enoyl-sn-glycerol 3-phosphate  (cytoplasm)
   Genes: WP_002884819.1 or HK60_RS06865

156. diacylglycerol kinase (n-C16:0), EC 2.7.1.107
   1,2-Diacyl-sn-glycerol (dihexadecanoyl, n-C16:0) + ATP → ADP + H+ + 1,2-dihexadecanoyl-sn-glycerol 3-phosphate  (cytoplasm)
   Genes: HK60_RS06865 or WP_002884819.1

157. diacylglycerol kinase (n-C16:1), EC 2.7.1.107
   1,2-Diacyl-sn-glycerol (dihexadec-9-enoyl, n-C16:1) + ATP → ADP + H+ + 1,2-dihexadec-9-enoyl-sn-glycerol 3-phosphate  (cytoplasm)
   Genes: WP_002884819.1 or HK60_RS06865

158. diacylglycerol kinase (n-C18:0), EC 2.7.1.107
   1,2-Diacyl-sn-glycerol (dioctadecanoyl, n-C18:0) + ATP → ADP + H+ + 1,2-dioctadecanoyl-sn-glycerol 3-phosphate  (cytoplasm)
   Genes: HK60_RS06865 or WP_002884819.1

159. diacylglycerol kinase (n-C18:1), EC 2.7.1.107
   1,2-Diacyl-sn-glycerol (dioctadec-11-enoyl, n-C18:1) + ATP → ADP + H+ + 1,2-dioctadec-11-enoyl-sn-glycerol 3-phosphate  (cytoplasm)
   Genes: HK60_RS06865 or WP_002884819.1

160. Ethanolamine-Phosphate Cytidylyltransferase, EC 2.7.7.14
   (2-Aminoethyl)phosphonate + CTP + H+ → CMP-2-aminoethylphosphonate + Diphosphate  (cytoplasm)
   Genes: HK60_RS12270

161. Glycerol 1,2-cyclic phosphate 2-glycerophosphohydrolase
   Glycerol 1,2-cyclic phosphate + H2O ⇌ DL-Glyceryl 1-phosphate  (cytoplasm)
   Genes: WP_020324250.1

162. Glycerophosphodiester Phosphodiesterase (Glycerophosphocholine), EC 3.1.4.2, 3.1.4.46
   sn-Glycero-3-phosphocholine + H2O → Choline + Glycerol 3-phosphate + H+  (cytoplasm)
   Genes: HK60_RS25230 or HK60_RS08960 or WP_004178680.1 or WP_004181472.1 or HK60_RS02545 or WP_020324250.1

163. Choline dehydrogenase (NADP)
   Choline + NADP+ ⇌ betaine aldehyde + H+ + NADPH  (cytoplasm)
   Genes: HK60_RS02860 or HK60_RS25495 or WP_014906811.1 or HK60_RS24730 or HK60_RS17635 or HK60_RS23940 or WP_020324671.1 or WP_004151585.1 or HK60_RS00315 or HK60_RS13260 or HK60_RS0127680 or WP_004179774.1 or WP_004179846.1 or WP_004178400.1

164. Phosphatidylcholine:Sterol O-Acyltransferase, EC 2.3.1.43
   cholesterol + Phosphatidylcholine → lysophosphatidylcholine + cholesterol ester  (cytoplasm)
   Genes: HK60_RS06145 or WP_004179090.1

165. Lysolecithin 2,3-acylmutase
   2-Acyl-Sn-Glycero-3-Phosphocholine ⇌ lysophosphatidylcholine  (cytoplasm)
   Genes: HK60_RS15115 or WP_002918370.1

166. anteisoheptadecanoyl-Diacylglycerol kinase, EC 2.7.1.107
   1,2-Dianteisoheptadecanoyl-sn-glycerol + ATP → ADP + H+ + 1,2-dianteisoheptadecanoyl-sn-glycerol 3-phosphate (14-methyl-hexadecanoyl, anteiso-C17)  (cytoplasm)
   Genes: WP_002884819.1 or HK60_RS06865

167. anteisopentadecanoyl-Diacylglycerol kinase, EC 2.7.1.107
   1,2-Dianteisopentadecanoyl-sn-glycerol + ATP → ADP + H+ + 1,2-dianteisopentadecanoyl-sn-glycerol 3-phosphate (12-methyl-tetradecanoyl, anteiso-C15)  (cytoplasm)
   Genes: HK60_RS06865 or WP_002884819.1

168. isoheptadecanoyl-Diacylglycerol kinase, EC 2.7.1.107
   1,2-Diisoheptadecanoyl-sn-glycerol + ATP → ADP + H+ + 1,2-diisoheptadecanoyl-sn-glycerol 3-phosphate (15-methyl-hexadecanoyl, iso-C17)  (cytoplasm)
   Genes: WP_002884819.1 or HK60_RS06865

169. isohexadecanoyl-Diacylglycerol kinase, EC 2.7.1.107
   1,2-Diisohexadecanoyl-sn-glycerol + ATP → ADP + H+ + 1,2-diisohexadecanoyl-sn-glycerol 3-phosphate (14-methyl-pentadecanoyl, iso-C16)  (cytoplasm)
   Genes: WP_002884819.1 or HK60_RS06865

170. isopentadecanoyl-Diacylglycerol kinase, EC 2.7.1.107
   1,2-Diisopentadecanoyl-sn-glycerol + ATP → ADP + H+ + 1,2-diisopentadecanoyl-sn-glycerol 3-phosphate (13-methyl-tetradecanoyl, iso-C15)  (cytoplasm)
   Genes: WP_002884819.1 or HK60_RS06865

171. isotetradecanoyl-Diacylglycerol kinase, EC 2.7.1.107
   1,2-Diisotetradecanoyl-sn-glycerol + ATP → ADP + H+ + 1,2-diisotetradecanoyl-sn-glycerol 3-phosphate (12-methyl-tridecanoyl, iso-C14)  (cytoplasm)
   Genes: WP_002884819.1 or HK60_RS06865

172. Lysophospholipase L1 (2-acylglycerophosphoethanolamine, n-C12:0), EC 3.1.1.5
   1-Acyl-sn-glycero-3-phosphoethanolamine (n-C12:0) + H2O → laurate + sn-Glycero-3-phosphoethanolamine + H+  (cytoplasm)
   Genes: HK60_RS04320 or WP_002883412.1

173. Glycerophosphodiester phosphodiesterase (Glycerophosphoethanolamine), EC 3.1.4.46
   sn-Glycero-3-phosphoethanolamine + H2O → Ethanolamine + Glycerol 3-phosphate + H+  (cytoplasm)
   Genes: WP_004178680.1 or WP_004181472.1 or HK60_RS08960 or HK60_RS25230 or HK60_RS02545 or WP_020324250.1

174. Lysophospholipase L1 (2-acylglycerophosphoethanolamine, n-C14:0), EC 3.1.1.5
   1-Acyl-sn-glycero-3-phosphoethanolamine (n-C14:0) + H2O → sn-Glycero-3-phosphoethanolamine + H+ + tetradecanoate (n-C14:0)  (cytoplasm)
   Genes: HK60_RS04320 or WP_002883412.1

175. Lysophospholipase L1 (2-acylglycerophosphoethanolamine, n-C14:1), EC 3.1.1.5
   1-Acyl-sn-glycero-3-phosphoethanolamine (n-C14:1) + H2O → sn-Glycero-3-phosphoethanolamine + H+ + tetradecenoate (n-C14:1)  (cytoplasm)
   Genes: HK60_RS04320 or WP_002883412.1

176. Lysophospholipase L1 (2-acylglycerophosphoethanolamine, n-C16:0), EC 3.1.1.5
   1-Acyl-sn-glycero-3-phosphoethanolamine (n-C16:0) + H2O → sn-Glycero-3-phosphoethanolamine + H+ + Hexadecanoate (n-C16:0)  (cytoplasm)
   Genes: WP_002883412.1 or HK60_RS04320

177. Lysophospholipase L1 (2-acylglycerophosphoethanolamine, n-C16:1), EC 3.1.1.5
   1-Acyl-sn-glycero-3-phosphoethanolamine (n-C16:1) + H2O → sn-Glycero-3-phosphoethanolamine + H+ + Hexadecenoate (n-C16:1)  (cytoplasm)
   Genes: HK60_RS04320 or WP_002883412.1

178. Lysophospholipase L1 (2-acylglycerophosphoethanolamine, n-C18:0), EC 3.1.1.5
   1-Acyl-sn-glycero-3-phosphoethanolamine (n-C18:0) + H2O → sn-Glycero-3-phosphoethanolamine + H+ + octadecanoate (n-C18:0)  (cytoplasm)
   Genes: HK60_RS04320 or WP_002883412.1

179. Lysophospholipase L1 (2-acylglycerophosphoethanolamine, n-C18:1), EC 3.1.1.5
   1-Acyl-sn-glycero-3-phosphoethanolamine (n-C18:1) + H2O → sn-Glycero-3-phosphoethanolamine + H+ + octadecenoate (n-C18:1)  (cytoplasm)
   Genes: WP_002883412.1 or HK60_RS04320

180. Lysophospholipase L1 (2-acylglycerophosphoglycerol, n-C12:0), EC 3.1.1.5
   1-Acyl-sn-glycero-3-phosphoglycerol (n-C12:0) + H2O → laurate + Glycerophosphoglycerol + H+  (cytoplasm)
   Genes: HK60_RS04320 or WP_002883412.1

181. Glycerophosphodiester phosphodiesterase (Glycerophosphoglycerol), EC 3.1.4.46
   Glycerophosphoglycerol + H2O → Glycerol 3-phosphate + Glycerol + H+  (cytoplasm)
   Genes: HK60_RS25230 or HK60_RS08960 or WP_004181472.1 or WP_004178680.1 or HK60_RS02545

182. Lysophospholipase L1 (2-acylglycerophosphoglycerol, n-C14:0), EC 3.1.1.5
   1-Acyl-sn-glycero-3-phosphoglycerol (n-C14:0) + H2O → Glycerophosphoglycerol + H+ + tetradecanoate (n-C14:0)  (cytoplasm)
   Genes: HK60_RS04320 or WP_002883412.1

183. Lysophospholipase L1 (2-acylglycerophosphoglycerol, n-C14:1), EC 3.1.1.5
   1-Acyl-sn-glycero-3-phosphoglycerol (n-C14:1) + H2O → Glycerophosphoglycerol + H+ + tetradecenoate (n-C14:1)  (cytoplasm)
   Genes: WP_002883412.1 or HK60_RS04320

184. Lysophospholipase L1 (2-acylglycerophosphoglycerol, n-C16:0), EC 3.1.1.5
   1-Acyl-sn-glycero-3-phosphoglycerol (n-C16:0) + H2O → Glycerophosphoglycerol + H+ + Hexadecanoate (n-C16:0)  (cytoplasm)
   Genes: WP_002883412.1 or HK60_RS04320

185. Lysophospholipase L1 (2-acylglycerophosphoglycerol, n-C16:1), EC 3.1.1.5
   1-Acyl-sn-glycero-3-phosphoglycerol (n-C16:1) + H2O → Glycerophosphoglycerol + H+ + Hexadecenoate (n-C16:1)  (cytoplasm)
   Genes: WP_002883412.1 or HK60_RS04320

186. Lysophospholipase L1 (2-acylglycerophosphoglycerol, n-C18:0), EC 3.1.1.5
   1-Acyl-sn-glycero-3-phosphoglycerol (n-C18:0) + H2O → Glycerophosphoglycerol + H+ + octadecanoate (n-C18:0)  (cytoplasm)
   Genes: WP_002883412.1 or HK60_RS04320

187. Lysophospholipase L1 (2-acylglycerophosphoglycerol, n-C18:1), EC 3.1.1.5
   1-Acyl-sn-glycero-3-phosphoglycerol (n-C18:1) + H2O → Glycerophosphoglycerol + H+ + octadecenoate (n-C18:1)  (cytoplasm)
   Genes: HK60_RS04320 or WP_002883412.1

188. Lysophospholipase L2 (2-acylglycerophosphotidate, n-C12:0), EC 3.1.1.5
   2-dodecanoyl-sn-glycerol 3-phosphate + H2O → laurate + Glycerol 3-phosphate + 2 H+  (cytoplasm)
   Genes: HK60_RS04320 or WP_002883412.1

189. Lysophospholipase L2 (2-acylglycerophosphotidate, n-C14:0), EC 3.1.1.5
   2-tetradecanoyl-sn-glycerol 3-phosphate + H2O → Glycerol 3-phosphate + 2 H+ + tetradecanoate (n-C14:0)  (cytoplasm)
   Genes: HK60_RS04320 or WP_002883412.1

190. Lysophospholipase L2 (2-acylglycerophosphotidate, n-C14:1), EC 3.1.1.5
   2-tetradec-7-enoyl-sn-glycerol 3-phosphate + H2O → Glycerol 3-phosphate + 2 H+ + tetradecenoate (n-C14:1)  (cytoplasm)
   Genes: HK60_RS04320 or WP_002883412.1

191. Lysophospholipase L2 (2-acylglycerophosphotidate, n-C16:0), EC 3.1.1.5
   2-hexadecanoyl-sn-glycerol 3-phosphate + H2O → Glycerol 3-phosphate + 2 H+ + Hexadecanoate (n-C16:0)  (cytoplasm)
   Genes: WP_002883412.1 or HK60_RS04320

192. Lysophospholipase L2 (2-acylglycerophosphotidate, n-C16:1), EC 3.1.1.5
   2-hexadec-9-enoyl-sn-glycerol 3-phosphate + H2O → Glycerol 3-phosphate + 2 H+ + Hexadecenoate (n-C16:1)  (cytoplasm)
   Genes: HK60_RS04320 or WP_002883412.1

193. Lysophospholipase L2 (2-acylglycerophosphotidate, n-C18:0), EC 3.1.1.5
   2-octadecanoyl-sn-glycerol 3-phosphate + H2O → Glycerol 3-phosphate + 2 H+ + octadecanoate (n-C18:0)  (cytoplasm)
   Genes: WP_002883412.1 or HK60_RS04320

194. Lysophospholipase L2 (2-acylglycerophosphotidate, n-C18:1), EC 3.1.1.5
   2-octadec-11-enoyl-sn-glycerol 3-phosphate + H2O → Glycerol 3-phosphate + 2 H+ + octadecenoate (n-C18:1)  (cytoplasm)
   Genes: WP_002883412.1 or HK60_RS04320

195. Lysophospholipase L2 (2-acylglycerophosphoethanolamine, n-C12:0), EC 3.1.1.5
   2-Acyl-sn-glycero-3-phosphoethanolamine (n-C12:0) + H2O → laurate + sn-Glycero-3-phosphoethanolamine + H+  (cytoplasm)
   Genes: WP_002883412.1 or HK60_RS04320

196. Lysophospholipase L2 (2-acylglycerophosphoethanolamine, n-C14:0), EC 3.1.1.5
   2-Acyl-sn-glycero-3-phosphoethanolamine (n-C14:0) + H2O → sn-Glycero-3-phosphoethanolamine + H+ + tetradecanoate (n-C14:0)  (cytoplasm)
   Genes: WP_002883412.1 or HK60_RS04320

197. Lysophospholipase L2 (2-acylglycerophosphoethanolamine, n-C14:1), EC 3.1.1.5
   2-Acyl-sn-glycero-3-phosphoethanolamine (n-C14:1) + H2O → sn-Glycero-3-phosphoethanolamine + H+ + tetradecenoate (n-C14:1)  (cytoplasm)
   Genes: HK60_RS04320 or WP_002883412.1

198. Lysophospholipase L2 (2-acylglycerophosphoethanolamine, n-C16:0), EC 3.1.1.5
   2-Acyl-sn-glycero-3-phosphoethanolamine (n-C16:0) + H2O → sn-Glycero-3-phosphoethanolamine + H+ + Hexadecanoate (n-C16:0)  (cytoplasm)
   Genes: WP_002883412.1 or HK60_RS04320

199. Lysophospholipase L2 (2-acylglycerophosphoethanolamine, n-C16:1), EC 3.1.1.5
   2-Acyl-sn-glycero-3-phosphoethanolamine (n-C16:1) + H2O → sn-Glycero-3-phosphoethanolamine + H+ + Hexadecenoate (n-C16:1)  (cytoplasm)
   Genes: WP_002883412.1 or HK60_RS04320

200. Lysophospholipase L2 (2-acylglycerophosphoethanolamine, n-C18:0), EC 3.1.1.5
   2-Acyl-sn-glycero-3-phosphoethanolamine (n-C18:0) + H2O → sn-Glycero-3-phosphoethanolamine + H+ + octadecanoate (n-C18:0)  (cytoplasm)
   Genes: WP_002883412.1 or HK60_RS04320

201. Lysophospholipase L2 (2-acylglycerophosphoethanolamine, n-C18:1), EC 3.1.1.5
   2-Acyl-sn-glycero-3-phosphoethanolamine (n-C18:1) + H2O → sn-Glycero-3-phosphoethanolamine + H+ + octadecenoate (n-C18:1)  (cytoplasm)
   Genes: HK60_RS04320 or WP_002883412.1

202. Lysophospholipase L2 (2-acylglycerophosphoglycerol, n-C12:0), EC 3.1.1.5
   2-Acyl-sn-glycero-3-phosphoglycerol (n-C12:0) + H2O → laurate + Glycerophosphoglycerol + H+  (cytoplasm)
   Genes: WP_002883412.1 or HK60_RS04320

203. Lysophospholipase L2 (2-acylglycerophosphoglycerol, n-C14:0), EC 3.1.1.5
   2-Acyl-sn-glycero-3-phosphoglycerol (n-C14:0) + H2O → Glycerophosphoglycerol + H+ + tetradecanoate (n-C14:0)  (cytoplasm)
   Genes: HK60_RS04320 or WP_002883412.1

204. Lysophospholipase L2 (2-acylglycerophosphoglycerol, n-C14:1), EC 3.1.1.5
   2-Acyl-sn-glycero-3-phosphoglycerol (n-C14:1) + H2O → Glycerophosphoglycerol + H+ + tetradecenoate (n-C14:1)  (cytoplasm)
   Genes: WP_002883412.1 or HK60_RS04320

205. Lysophospholipase L2 (2-acylglycerophosphoglycerol, n-C16:0), EC 3.1.1.5
   2-Acyl-sn-glycero-3-phosphoglycerol (n-C16:0) + H2O → Glycerophosphoglycerol + H+ + Hexadecanoate (n-C16:0)  (cytoplasm)
   Genes: WP_002883412.1 or HK60_RS04320

206. Lysophospholipase L2 (2-acylglycerophosphoglycerol, n-C16:1), EC 3.1.1.5
   2-Acyl-sn-glycero-3-phosphoglycerol (n-C16:1) + H2O → Glycerophosphoglycerol + H+ + Hexadecenoate (n-C16:1)  (cytoplasm)
   Genes: HK60_RS04320 or WP_002883412.1

207. Lysophospholipase L2 (2-acylglycerophosphoglycerol, n-C18:0), EC 3.1.1.5
   2-Acyl-sn-glycero-3-phosphoglycerol (n-C18:0) + H2O → Glycerophosphoglycerol + H+ + octadecanoate (n-C18:0)  (cytoplasm)
   Genes: HK60_RS04320 or WP_002883412.1

208. Lysophospholipase L2 (2-acylglycerophosphoglycerol, n-C18:1), EC 3.1.1.5
   2-Acyl-sn-glycero-3-phosphoglycerol (n-C18:1) + H2O → Glycerophosphoglycerol + H+ + octadecenoate (n-C18:1)  (cytoplasm)
   Genes: WP_002883412.1 or HK60_RS04320

209. Serine-phosphoethanolamine ethanolaminephosphohydrolase
   H2O + Serine phosphoethanolamine ⇌ O-phosphonatoethanaminium(1-) + H+ + L-serine  (cytoplasm)
   Genes: HK60_RS13275 or HK60_RS12800

210. Phosphoethanolamine Cytidyltransferase, EC 2.7.7.14
   CTP + O-phosphonatoethanaminium(1-) + H+ → CDP-ethanolamine(1-) + Diphosphate  (cytoplasm)
   Genes: HK60_RS12270

211. Alkyl Acylglycerol Phosphoethanolamine Transferase
   1-alkyl 2-acylglycerol + CDP-ethanolamine(1-) + H+ → 1-alkyl 2-acylglycerol 3-phosphoethanolamine + CMP + H2O  (cytoplasm)
   Genes: HK60_RS13610 or WP_002888562.1

212. S-Adenosyl-L-Methionine:Ethanolamine-Phosphate N-Methyltransferase, EC 2.1.1.103
   S-Adenosyl-L-methionine + O-phosphonatoethanaminium(1-) ⇌ N-methylethanolaminium phosphate(1-) + S-Adenosyl-L-homocysteine + H+  (cytoplasm)
   Genes: WP_020324055.1

213. CTP:N-methylethanolamine-phosphate cytidylyltransferase
   N-methylethanolaminium phosphate(1-) + CTP + H+ ⇌ CDP-N-methylethanolamine + Diphosphate  (cytoplasm)
   Genes: HK60_RS17150 or WP_004174645.1

Subsystem: Glycerophospholipid metabolism